metacyc:mixed acid fermentation in Escherichia coli K-12
Subsystem of Escherichia coli str. K-12 substr. MG1655 (brsynth/rpExtractSink), a genome-scale metabolic model of Escherichia coli K-12. It holds 12 reactions and 43 genes.
The model file names no subsystems; reactions are grouped by the subsystem or pathway that their identifiers have in BiGG, VMH, KEGG or MetaCyc, so a group may be only a fragment of its pathway.

reaction | equation | compartment | EC | gene rule | PMID
R29CE564 | H(+) + NADH + oxaloacetate <=> NAD(+) + (S)-malate | cytoplasm | 1.1.1.299, 1.1.1.37 | MDH_ECOLI | -
R259D89AB | H(+) + NADH + pyruvate <=> (R)-lactate + NAD(+) | cytoplasm | 1.1.1.28 | DLD_ECOLI or LDHD_ECOLI | -
R60B0BE3 | CoA + acetaldehyde + NAD(+) <=> H(+) + NADH + acetyl-CoA | cytoplasm | 1.2.1.10 | ACDH_ECOLI or ADHE_ECOLI | -
REA1C9317 | CoA + acetyl phosphate <=> acetyl-CoA + phosphate | cytoplasm | 2.3.1.8 | EUTD_ECOLI or PTA_ECOLI | -
RFA5C4F15 | H2O + acetyl-CoA + oxaloacetate => H(+) + CoA + citrate | cytoplasm | 2.3.3.1, 2.3.3.16, 2.3.3.3 | CISY_ECOLI | -
RCB2584A5 | citrate <=> H2O + cis-aconitate | cytoplasm | 4.2.1.3 | ACNA_ECOLI or ACNB_ECOLI | -
R7440BED0 | H(+) + NADH + acetaldehyde <=> ethanol + NAD(+) | cytoplasm | 1.1.1.1, 1.1.1.71 | ADHE_ECOLI or ADHP_ECOLI or FRMA_ECOLI | -
RED78552D | H2O + fumarate <=> (S)-malate | cytoplasm | 4.2.1.2 | FUMA_ECOLI or FUMB_ECOLI or FUMC_ECOLI | -
R3E60B554 | acetate + ATP <=> acetyl phosphate + ADP | cytoplasm | 2.7.2.1, 2.7.2.15 | ACKA_ECOLI or PURT_ECOLI or TDCD_ECOLI | -
RC978DBA | H(+) + ADP + phosphoenolpyruvate => pyruvate + ATP | cytoplasm | 2.7.1.40 | KPYK1_ECOLI or KPYK2_ECOLI | -
R9794A35C | CoA + pyruvate => acetyl-CoA + formate | cytoplasm | 2.3.1.54 | (GRCA_ECOLI and PFLA_ECOLI and PFLB_ECOLI) or (PFLA_ECOLI and PFLB_ECOLI) or (PFLA_ECOLI and TDCE_ECOLI) or (PFLC_ECOLI and PFLD_ECOLI) | -
R1DE2CDE | H(+) + formate => CO2 + H2 | cytoplasm | - | (FDHF_ECOLI and HYCB_ECOLI and HYCC_ECOLI and HYCD_ECOLI and HYCE_ECOLI and HYCF_ECOLI and HYCG_ECOLI) or (FDHF_ECOLI and HYFA_ECOLI and HYFB_ECOLI and HYFC_ECOLI and HYFD_ECOLI and HYFE_ECOLI and HYFF_ECOLI and HYFG_ECOLI and HYFH_ECOLI and HYFI_ECOLI and HYFJ_ECOLI) | - Closed in the default model.

Genes: FDHF_ECOLI, HYCB_ECOLI, HYCC_ECOLI, HYCD_ECOLI, HYCE_ECOLI, HYCF_ECOLI, HYCG_ECOLI, HYFA_ECOLI, HYFB_ECOLI, HYFC_ECOLI, HYFD_ECOLI, HYFE_ECOLI, HYFF_ECOLI, HYFG_ECOLI, HYFH_ECOLI, HYFI_ECOLI, HYFJ_ECOLI, DLD_ECOLI, LDHD_ECOLI, MDH_ECOLI, ACKA_ECOLI, PURT_ECOLI, TDCD_ECOLI, ACDH_ECOLI, ADHE_ECOLI, ADHP_ECOLI, FRMA_ECOLI, GRCA_ECOLI, PFLA_ECOLI, PFLB_ECOLI, TDCE_ECOLI, PFLC_ECOLI, PFLD_ECOLI, KPYK1_ECOLI, KPYK2_ECOLI, ACNA_ECOLI, ACNB_ECOLI, EUTD_ECOLI, PTA_ECOLI, FUMA_ECOLI, FUMB_ECOLI, FUMC_ECOLI, CISY_ECOLI